# De Novo Triacylglycerol Biosynthesis TG(22:0/22:4(7Z,10Z,13Z,16Z)/20:4(8Z,11Z,14Z,17Z)) (SMP0019914, PW020789)

Organism: Homo sapiens
Category: Metabolite Pathway / Metabolic

## Reactions and transport
1. NADH + Dihydroxyacetone phosphate + Hydrogen Ion => NAD + Glycerol 3-phosphate; catalysed by Glycerol-3-phosphate dehydrogenase [NAD(+)], cytoplasmic (GPD1)
2. Docosanoyl-CoA + Glycerol 3-phosphate => Coenzyme A + LPA(22:0/0:0); catalysed by Glycerol-3-phosphate acyltransferase 1, mitochondrial (GPAM)
3. LPA(22:0/0:0) + Adrenoyl-CoA => Coenzyme A + PA(22:0/22:4(7Z,10Z,13Z,16Z)); catalysed by 1-acyl-sn-glycerol-3-phosphate acyltransferase alpha (AGPAT1)
4. Water + PA(22:0/22:4(7Z,10Z,13Z,16Z)) => DG(22:0/22:4(7Z,10Z,13Z,16Z)/0:0) + Phosphate; catalysed by Phosphatidate phosphatase LPIN1 (LPIN1)
5. DG(22:0/22:4(7Z,10Z,13Z,16Z)/0:0) + Eicosatetraenoyl-CoA => Coenzyme A + TG(22:0/22:4(7Z,10Z,13Z,16Z)/20:4(8Z,11Z,14Z,17Z)); catalysed by Diacylglycerol O-acyltransferase 1 (DGAT1)

## Linked pathways
Glycolysis via Dihydroxyacetone phosphate

## Proteins
Glycerol-3-phosphate acyltransferase 1, mitochondrial (GPAM, Q9HCL2); Glycerol-3-phosphate dehydrogenase [NAD(+)], cytoplasmic (GPD1, P21695); 1-acyl-sn-glycerol-3-phosphate acyltransferase alpha (AGPAT1, Q99943); Diacylglycerol O-acyltransferase 1 (DGAT1, O75907); Phosphatidate phosphatase LPIN1 (LPIN1, Q14693)

## Metabolites
Adrenoyl-CoA; Coenzyme A; DG(22:0/22:4(7Z,10Z,13Z,16Z)/0:0); Dihydroxyacetone phosphate; Docosanoyl-CoA; Eicosatetraenoyl-CoA; Glycerol 3-phosphate; Hydrogen Ion; LPA(22:0/0:0); NAD; NADH; PA(22:0/22:4(7Z,10Z,13Z,16Z)); Phosphate; TG(22:0/22:4(7Z,10Z,13Z,16Z)/20:4(8Z,11Z,14Z,17Z)); Water

## Description
A triglyceride (TG, triacylglycerol, TAG, or triacylglyceride) is an ester derived from glycerol and three fatty acids. Triglycerides are the main constituents of body fat in humans and other animals, as well as vegetable fat. They are also present in the blood to enable the bidirectional transference of adipose fat and blood glucose from the liver, and are a major component of human skin oils. (Wikipedia) De novo biosynthesis of triglycerides is also known as the phosphatidic acid pathway, and it is mainly associated with the liver and adipose tissue. All membrane-localized enzymes are coloured dark green in the image. First, dihydroxyacetone phosphate (or glycerone phosphate) from glycolysis is used by the cytosolic enzyme glycerol-3-phosphate dehydrogenase [NAD(+)] to synthesize sn-glycerol 3-phosphate. Second, the mitochondrial outer membrane enzyme glycerol-3-phosphate acyltransferase esterifies an acyl-group to the sn-1 position of sn-glycerol 3-phosphate to form 1-acyl-sn-glycerol 3-phosphate (lysophosphatidic acid or LPA). The next three steps are localized to the endoplasmic reticulum membrane. The enzyme 1-acyl-sn-glycerol-3-phosphate acyltransferase converts LPA into phosphatidic acid (1,2-diacyl-sn-glycerol 3-phosphate) by esterifying an acyl-group to the sn-2 position of the glycerol backbone. Next, magnesium-dependent phosphatidate phosphatase catalyzes the conversion of phosphatidic acid into diacylglycerol. Last, the enzyme diacylglycerol O-acyltransferase synthesizes triacylglycerol from diacylglycerol and a fatty acyl-CoA.

## References
PMID 18238778, PMID 21873652, PMID 16214399, PMID 8944226, PMID 24549054, PMID 7772607, PMID 14702039, PMID 17974005